# De Novo Triacylglycerol Biosynthesis TG(14:0/18:1(11Z)/18:3(9Z,12Z,15Z)) (SMP0072815, PW073831)

Organism: Bos taurus
Category: Metabolic

## Summary
A triglyceride (TG, triacylglycerol, TAG, or triacylglyceride) is an ester derived from glycerol and three fatty acids. Triglycerides are the main constituents of body fat in humans and other animals, as well as vegetable fat. They are also present in the blood to enable the bidirectional transference of adipose fat and blood glucose from the liver, and are a major component of human skin oils (Wikipedia). De novo biosynthesis of triglycerides is also known as the phosphatidic acid pathway, and it is mainly associated with the liver and adipose tissue. All membrane-localized enzymes are coloured dark green in the image. First, dihydroxyacetone phosphate (or glycerone phosphate) from glycolysis is used by the cytosolic enzyme glycerol-3-phosphate dehydrogenase [NAD(+)] to synthesize sn-glycerol 3-phosphate. Second, the mitochondrial outer membrane enzyme glycerol-3-phosphate acyltransferase esterifies an acyl-group to the sn-1 position of sn-glycerol 3-phosphate to form 1-acyl-sn-glycerol 3-phosphate (lysophosphatidic acid or LPA). The next three steps are localized to the endoplasmic reticulum membrane. The enzyme 1-acyl-sn-glycerol-3-phosphate acyltransferase converts LPA into phosphatidic acid (1,2-diacyl-sn-glycerol 3-phosphate) by esterifying an acyl-group to the sn-2 position of the glycerol backbone. Next, magnesium-dependent phosphatidate phosphatase catalyzes the conversion of phosphatidic acid into diacylglycerol. Last, the enzyme diacylglycerol O-acyltransferase synthesizes triacylglycerol from diacylglycerol and a fatty acyl-CoA.

## Proteins
Glycerol-3-phosphate dehydrogenase [NAD(+)], cytoplasmic (GPD1, Q5EA88); Dihydroxyacetone phosphate acyltransferase (GNPAT, A4IF87); Lipin 1 (LPIN1, E1BPE8); Diacylglycerol O-acyltransferase 1 (DGAT1, Q8MK44); 1-acyl-sn-glycerol-3-phosphate acyltransferase alpha (AGPAT1, Q95JH2)

## Metabolites
Coenzyme A; DG(14:0/18:1(11Z)/0:0); Dihydroxyacetone phosphate; Glycerol 3-phosphate; Hydrogen Ion; LPA(14:0/0:0); NAD; NADH; PA(14:0/18:1(11Z)); Phosphate; TG(14:0/18:1(11Z)/18:3(9Z,12Z,15Z)); Tetradecanoyl-CoA; Water; alpha-Linolenoyl-CoA; cis-Vaccenoyl-CoA

## Reactions and transport
1. NADH + Dihydroxyacetone phosphate + Hydrogen Ion => NAD + Glycerol 3-phosphate; catalysed by Glycerol-3-phosphate dehydrogenase [NAD(+)], cytoplasmic (GPD1)
2. Tetradecanoyl-CoA + Glycerol 3-phosphate => Coenzyme A + LPA(14:0/0:0); catalysed by Dihydroxyacetone phosphate acyltransferase (GNPAT)
3. Transport: LPA(14:0/0:0) [Mitochondrial Outer Membrane] => LPA(14:0/0:0) [Endoplasmic Reticulum Membrane]
4. LPA(14:0/0:0) + cis-Vaccenoyl-CoA => Coenzyme A + PA(14:0/18:1(11Z)); catalysed by 1-acyl-sn-glycerol-3-phosphate acyltransferase alpha (AGPAT1)
5. Water + PA(14:0/18:1(11Z)) => DG(14:0/18:1(11Z)/0:0) + Phosphate; catalysed by Lipin 1 (LPIN1)
6. DG(14:0/18:1(11Z)/0:0) + alpha-Linolenoyl-CoA => Coenzyme A + TG(14:0/18:1(11Z)/18:3(9Z,12Z,15Z)); catalysed by Diacylglycerol O-acyltransferase 1 (DGAT1)

## Linked pathways
Glycolysis via Dihydroxyacetone phosphate